AGORA2 Bacillus thuringiensis serovar kurstaki str T03a001: Nucleotide salvage pathway
Organism: Bacillus thuringiensis serovar kurstaki str T03a001
4 reactions and 5 genes.

1. Adenine Phosphoribosyltransferase (ADPT), EC 2.4.2.7, 2.4.2.8
   Adenine + 5-Phospho-alpha-D-ribose 1-diphosphate => AMP + Diphosphate  (cytosol)
   Genes: BTHUR0006_RS20585

2. Guanine Phosphoribosyltransferase (GUAPRT), EC 2.4.2.22, 2.4.2.7, 2.4.2.8
   Guanine + 5-Phospho-alpha-D-ribose 1-diphosphate => GMP + Diphosphate  (cytosol)
   Genes: BTHUR0006_RS00160 or BTHUR0006_RS22660

3. Hypoxanthine Phosphoribosyltransferase (Hypoxanthine) (HXPRT), EC 2.4.2.8
   Hypoxanthine + 5-Phospho-alpha-D-ribose 1-diphosphate => IMP + Diphosphate  (cytosol)
   Genes: BTHUR0006_RS00160 or BTHUR0006_RS22660

4. uracil phosphoribosyltransferase (UPPRT), EC 2.4.2.9
   5-Phospho-alpha-D-ribose 1-diphosphate + uracil => Diphosphate + UMP  (cytosol)
   Genes: (BTHUR0006_RS18190 or BTHUR0006_RS25160) and BTHUR0006_RS18190

Genes: BTHUR0006_RS20585, BTHUR0006_RS00160, BTHUR0006_RS22660, BTHUR0006_RS18190, BTHUR0006_RS25160